De Novo Triacylglycerol Biosynthesis TG(15:0/18:3(6Z,9Z,12Z)/24:0) (SMP0088942, PW089961)

Organism: Rattus norvegicus
Category: Metabolic

Summary:
A triglyceride (TG, triacylglycerol, TAG, or triacylglyceride) is an ester derived from glycerol and three fatty acids. Triglycerides are the main constituents of body fat in humans and other animals, as well as vegetable fat. They are also present in the blood to enable the bidirectional transference of adipose fat and blood glucose from the liver, and are a major component of human skin oils (Wikipedia). De novo biosynthesis of triglycerides is also known as the phosphatidic acid pathway, and it is mainly associated with the liver and adipose tissue. All membrane-localized enzymes are coloured dark green in the image. First, dihydroxyacetone phosphate (or glycerone phosphate) from glycolysis is used by the cytosolic enzyme glycerol-3-phosphate dehydrogenase [NAD(+)] to synthesize sn-glycerol 3-phosphate. Second, the mitochondrial outer membrane enzyme glycerol-3-phosphate acyltransferase esterifies an acyl-group to the sn-1 position of sn-glycerol 3-phosphate to form 1-acyl-sn-glycerol 3-phosphate (lysophosphatidic acid or LPA). The next three steps are localized to the endoplasmic reticulum membrane. The enzyme 1-acyl-sn-glycerol-3-phosphate acyltransferase converts LPA into phosphatidic acid (1,2-diacyl-sn-glycerol 3-phosphate) by esterifying an acyl-group to the sn-2 position of the glycerol backbone. Next, magnesium-dependent phosphatidate phosphatase catalyzes the conversion of phosphatidic acid into diacylglycerol. Last, the enzyme diacylglycerol O-acyltransferase synthesizes triacylglycerol from diacylglycerol and a fatty acyl-CoA.

Steps:
1. NADH + Dihydroxyacetone phosphate + Hydrogen Ion => NAD + Glycerol 3-phosphate; catalyst: Glycerol-3-phosphate dehydrogenase [NAD(+)], cytoplasmic (Gpd1l)
2. Pentadecanoyl-CoA + Glycerol 3-phosphate => Coenzyme A + LPA(15:0/0:0); catalyst: Glycerol-3-phosphate acyltransferase 2, mitochondrial (Gpat2)
3. Transport: LPA(15:0/0:0) [Mitochondrial Outer Membrane] => LPA(15:0/0:0) [Endoplasmic Reticulum Membrane]
4. LPA(15:0/0:0) + gamma-Linolenoyl-CoA => Coenzyme A + PA(15:0/18:3(6Z,9Z,12Z)); catalyst: 1-acylglycerol-3-phosphate O-acyltransferase 1
5. PA(15:0/18:3(6Z,9Z,12Z)) + Water => DG(15:0/18:3(6Z,9Z,12Z)/0:0) + Phosphate; catalyst: Lipin 2
6. Tetracosanoyl-CoA + DG(15:0/18:3(6Z,9Z,12Z)/0:0) => Coenzyme A + TG(15:0/18:3(6Z,9Z,12Z)/24:0); catalyst: Diacylglycerol O-acyltransferase (Dgat1)

Linked pathways:
Glycolysis via Dihydroxyacetone phosphate

Proteins:
Glycerol-3-phosphate dehydrogenase [NAD(+)] (Gpd1l, D3ZAP9); Glycerol-3-phosphate acyltransferase 2, mitochondrial (Gpat2, D3ZI76); 1-acylglycerol-3-phosphate O-acyltransferase 1; Lipin 2; Diacylglycerol O-acyltransferase 1 (Dgat1, Q9ERM3)

Metabolites:
Coenzyme A; DG(15:0/18:3(6Z,9Z,12Z)/0:0); Dihydroxyacetone phosphate; Glycerol 3-phosphate; Hydrogen Ion; LPA(15:0/0:0); NAD; NADH; PA(15:0/18:3(6Z,9Z,12Z)); Pentadecanoyl-CoA; Phosphate; TG(15:0/18:3(6Z,9Z,12Z)/24:0); Tetracosanoyl-CoA; Water; gamma-Linolenoyl-CoA